blankName (saracardoso/Metabolic_Models): Propanoate metabolism
Organism: Homo sapiens
23 reactions and 45 genes.

1. MAR00153, EC 6.2.1.17, 6.2.1.1, 3.1.2.2
   ATP + CoA + propanoate → AMP + PPi + propanoyl-CoA  (cytosol)
   Genes: ACSS3 or ACSS2 or ACSS1
   Evidence: PMID 11013297, 11013297, 10843999, 11150295, 1924964, 2009071, 7341659

2. MAR04331, EC 6.2.1.17, 6.2.1.1
   AMP + H+ + propanoyl-CoA ⇌ CoA + propinol adenylate  (cytosol)
   Genes: ACSS3 or ACSS2 or ACSS1
   Evidence: PMID 10843999, 1924964, 2009071, 2884217, 7341659

3. MAR08078
   H2O + OAA + propanoyl-CoA → 2-methylcitrate + CoA + H+  (cytosol)

4. MAR03800, EC 1.2.7.2
   2-oxobutyrate + CoA + NAD+ → CO2 + NADH + propanoyl-CoA  (mitochondria)
   Genes: BCKDHB and DLD and DBT and BCKDHA
   Evidence: PMID 2649080, 283398, 3718468, 9381974

5. MAR03212, EC 1.3.99.3
   FAD + propanoyl-CoA → acrylyl-CoA + FADH2  (mitochondria)
   Genes: ACAD10 or ACADM or ACADS or ACAD8 or ACAD9 or ACADSB or ACAD11

6. MAR03797, EC 6.2.1.17
   AMP + PPi + propanoyl-CoA ⇌ ATP + CoA + propanoate  (mitochondria)
   Genes: ACSS3 or ACSS2 or ACSS1
   Evidence: PMID 10843999, 11150295, 1924964, 2009071, 7341659

7. MAR04460, EC 6.2.1.1, 6.2.1.17
   ATP + H+ + propanoate ⇌ PPi + propinol adenylate  (mitochondria)
   Genes: ACSS3 or ACSS2 or ACSS1
   Evidence: PMID 10843999, 1924964, 2009071, 2884217, 7341659

8. Formation of 2-Methyl-3-Oxo-Valeryl Coa (MAR11486), EC 2.3.1.9
   2 propanoyl-CoA ⇌ CoA + 2-Methyl-3-Oxo-Valeryl Coenzyme A  (mitochondria)
   Genes: ACAT1

9. Formation of 2-Methyl-3-Oxo-Valerate (MAR11487)
   H2O + 2-Methyl-3-Oxo-Valeryl Coenzyme A → CoA + H+ + 2-Methyl-3-Oxo-Valerate  (mitochondria)

10. MAR04105, EC 4.1.1.9
   H+ + malonyl-CoA → acetyl-CoA + CO2  (cytosol)
   Genes: MLYCD
   Evidence: PMID 101148, 10455107, 15003260, 4180063, 4731972, 5578610, 9869665

11. MAR04106, EC 4.1.1.9
   H+ + malonyl-CoA → acetyl-CoA + CO2  (mitochondria)
   Genes: MLYCD
   Evidence: PMID 101148, 10455107, 15003260, 4180063, 4731972, 5578610, 9869665

12. MAR04107, EC 4.1.1.9
   H+ + malonyl-CoA → acetyl-CoA + CO2  (peroxisome)
   Genes: MLYCD
   Evidence: PMID 101148, 10455107, 15003260, 4180063, 4731972, 5578610, 9869665

13. MAR04459, EC 6.2.1.1, 6.2.1.17
   ATP + H+ + propanoate → PPi + propinol adenylate  (cytosol)
   Genes: ACSS3 or ACSS2 or ACSS1
   Evidence: PMID 10843999, 1924964, 2009071, 2884217, 7341659

14. MAR04464, EC 4.1.1.4
   acetoacetate + H+ → acetone + CO2  (mitochondria)
   Evidence: PMID 4076528, 4624981, 963888

15. MAR04741, EC 3.1.2.4
   3-hydroxypropionyl-CoA + H2O → CoA + H+ + hydracrylate  (mitochondria)
   Genes: HIBCH
   Evidence: PMID 10989434, 8188708, 8824301

16. MAR04497, EC 1.1.1.59
   hydracrylate + NAD+ → 3-oxopropanoate + H+ + NADH  (mitochondria)
   Genes: DHCR24
   Evidence: PMID 13672942

17. MAR04282, EC 1.2.1.18, 1.2.1.27
   3-oxopropanoate + CoA + NAD+ → acetyl-CoA + CO2 + NADH  (mitochondria)
   Genes: ALDH6A1
   Evidence: PMID 10989432, 1527093, 2768248, 4285894

18. MAR09803
   2 H+ + malonyl-CoA + NADPH ⇌ H2O + NADP+ + 3-oxopropionyl-CoA  (mitochondria)

19. MAR09804, EC 1.1.1.-
   3-hydroxypropionyl-CoA + NADP+ ⇌ H+ + NADPH + 3-oxopropionyl-CoA  (mitochondria)
   Genes: HSD17B14 or HSD3B7 or DHRS2 or HTATIP2 or RDH10 or MDH1B or RDH12 or CBR4 or CTBP1 or RDH13 or BDH2 or HSD11B1L or SDR9C7 or SDR16C5 or HSD11B2 or SDR42E2 or SDR42E1 or WWOX or AKR1C1 or ADH5 or AKR1B10 or HSD17B11 or AKR1C4 or HSD17B8 or AKR1B15 or RDH14

20. 3-Hydroxypropionate Dehydrogenase (MAR00044), EC 1.1.1.59
   NAD+ + hydracrylate ⇌ H+ + NADH + 3-oxopropanoate  (cytosol)
   Evidence: PMID 4507604

21. Acetate Coenzyme A Ligase (ADP-Forming) (MAR11394), EC 6.2.1.13
   ATP + CoA + propanoate → ADP + Pi + propanoyl-CoA  (cytosol)
   Genes: ACSS2
   Evidence: PMID 10843999

22. 2-Methylisocitrate Dehydratase (MAR11429), EC 4.2.1.99
   H2O + (Z)-But-2-Ene-1,2,3-Tricarboxylate ⇌ (2S,3R)-3-Hydroxybutane-1,2,3-Tricarboxylate  (cytosol)
   Evidence: PMID 7675781, 856801

23. Formation of 2-Methyl-3-Hydroxy-Valerate (MAR11489)
   H+ + NADH + 2-Methyl-3-Oxo-Valerate ⇌ NAD+ + 2-Methyl-3-Hydroxy-Valerate  (cytosol)

Genes: ACSS3, ACSS2, ACSS1, ACAD10, ACADM, ACADS, ACAD8, ACAD9, ACADSB, ACAD11, BCKDHB, DLD, DBT, BCKDHA, MLYCD, ALDH6A1, DHCR24, HIBCH, HSD17B14, HSD3B7, DHRS2, HTATIP2, RDH10, MDH1B, RDH12, CBR4, CTBP1, RDH13, BDH2, HSD11B1L, SDR9C7, SDR16C5, HSD11B2, SDR42E2, SDR42E1, WWOX, AKR1C1, ADH5, AKR1B10, HSD17B11, AKR1C4, HSD17B8, AKR1B15, RDH14, ACAT1